Pathway: Monobactam biosynthesis - Lactobacillus amylovorus GRL 1112
KEGG pathway lam00261
Organism: Lactobacillus amylovorus GRL 1112 (Prokaryotes > Bacteria > Bacilli > Lactobacillus)
Genes are placed on KEGG's reference pathway by orthology. The organism may not use every step.
Class: Metabolism > Biosynthesis of other secondary metabolites

Reactions:
L-Aspartate => 4-Phospho-L-aspartate. ATP + L-Aspartate <=> ADP + 4-Phospho-L-aspartate (R00480, EC 2.7.2.4). Catalysed by aspartate kinase: LA2_04465.
Pyruvate + L-Aspartate 4-semialdehyde => (2S,4S)-4-Hydroxy-2,3,4,5-tetrahydrodipicolinate. L-Aspartate 4-semialdehyde + Pyruvate <=> (2S,4S)-4-Hydroxy-2,3,4,5-tetrahydrodipicolinate + H2O (R10147, EC 4.3.3.7). Catalysed by 4-hydroxy-tetrahydrodipicolinate synthase: LA2_04485.
(2S,4S)-4-Hydroxy-2,3,4,5-tetrahydrodipicolinate => 2,3,4,5-Tetrahydrodipicolinate. 2,3,4,5-Tetrahydrodipicolinate + NAD+ + H2O <=> (2S,4S)-4-Hydroxy-2,3,4,5-tetrahydrodipicolinate + NADH + H+ (R04198, EC 1.17.1.8). Catalysed by 4-hydroxy-tetrahydrodipicolinate reductase: LA2_04490.
(2S,4S)-4-Hydroxy-2,3,4,5-tetrahydrodipicolinate => 2,3,4,5-Tetrahydrodipicolinate. 2,3,4,5-Tetrahydrodipicolinate + NADP+ + H2O <=> (2S,4S)-4-Hydroxy-2,3,4,5-tetrahydrodipicolinate + NADPH + H+ (R04199, EC 1.17.1.8). Catalysed by 4-hydroxy-tetrahydrodipicolinate reductase: LA2_04490.
(S)-4-Hydroxymandelate => 4-Hydroxyphenylglyoxylate. (S)-4-Hydroxymandelate + Oxygen <=> 4-Hydroxyphenylglyoxylate + Hydrogen peroxide (R06633, EC 1.1.3.46). Catalysed by 4-hydroxymandelate oxidase: LA2_08960.

Other genes on the map:
LA2_04500: aspartate-semialdehyde dehydrogenase [K00133; EC 1.2.1.11]
